722438.5 (emmamglass/Bacterial_Pathogens_GENRE_Database): Glycine, serine and threonine metabolism
Organism: Mycoplasmoides pneumoniae FH
5 reactions and 5 genes.
The model file names no subsystems; reactions are grouped by the subsystem or pathway that their identifiers have in BiGG, VMH, KEGG or MetaCyc, so a group may be only a fragment of its pathway.
Identifiers like mpj:MPNE_0452 are KEGG genes, often of other species, which seem to stand in for this genome's matching genes.

- Dihydrolipolprotein + NAD ⇌ Lipoylprotein + NADH + H+ in the cytosol. dihydrolipoylprotein:NAD+ oxidoreductase (EC 1.8.1.4), encoded by mpj:MPNE_0452.
- Creatine + H2O → Urea + Sarcosine in the cytosol. Creatine amidinohydrolase (EC 3.5.3.3), encoded by mamo:A6B35_32655 or ptp:RCA23_c24450.
- L-Serine + Tetrahydrofolate ⇌ H2O + Glycine + 5-10-Methylenetetrahydrofolate in the cytosol. 5,10-Methylenetetrahydrofolate:glycine hydroxymethyltransferase (EC 2.1.2.1), encoded by mpm:MPNA5760.
- 4-Phospho-L-aspartate + NADPH + H+ ⇌ L-Aspartate4-semialdehyde + NADP + Phosphate in the cytosol. Aspartate-Semialdehyde Dehydrogenase (EC 1.2.1.11), encoded by kci:CKCE_0405.
- H2O + NAD + Betaine aldehyde ⇌ BET + NADH + 2 H+ in the cytosol. p-cumic alcohol:NAD+ oxidoreductase (EC 1.2.1.8), no gene assigned.